Glucosinolate biosynthesis in Simkania negevensis (strain ATCC VR-1471 / Z)
Subsystem of Path2Models BMID000000141957, a genome-scale metabolic model of Simkania negevensis (strain ATCC VR-1471 / Z). It holds 3 reactions and 6 genes.
The model assigns no subsystems; reactions are grouped by the KEGG pathway of their KEGG reaction, so a group may be only a fragment of its pathway. Arrows are two-way because the pipeline did not curate directions.

1. L-Valine:2-oxoglutarate aminotransferase (MNXR32586_i), EC 2.6.1.42, 2.6.1.6
   3-methyl-2-oxobutanoate + L-glutamate <=> L-valine zwitterion + 2-oxoglutarate  (intracellular)
   Genes: SNE_A03820 or SNE_A11940 or SNE_A05300 or SNE_A22050 or MetaCyc_GHY3_393_MONOMER or MetaCyc_GHY3_1216_MONOMER

2. L-Isoleucine:2-oxoglutarate aminotransferase (MNXR31743_i), EC 2.6.1.42, 2.6.1.67
   2-oxoglutarate + L-isoleucine zwitterion <=> (S)-3-methyl-2-oxovalerate + L-glutamate  (intracellular)
   Genes: SNE_A03820 or SNE_A11940 or SNE_A05300 or SNE_A22050 or MetaCyc_GHY3_393_MONOMER or MetaCyc_GHY3_1216_MONOMER

3. L-Leucine:2-oxoglutarate aminotransferase (MNXR31792_i), EC 2.6.1.42, 2.6.1.6, 2.6.1.67
   4-methyl-2-oxopentanoate + L-glutamate <=> L-leucine zwitterion + 2-oxoglutarate  (intracellular)
   Genes: SNE_A03820 or SNE_A11940 or SNE_A05300 or SNE_A22050 or MetaCyc_GHY3_393_MONOMER or MetaCyc_GHY3_1216_MONOMER

Genes: SNE_A03820, SNE_A11940, SNE_A05300, SNE_A22050, MetaCyc_GHY3_393_MONOMER, MetaCyc_GHY3_1216_MONOMER